AGORA2 Acinetobacter baumannii AB TG2031: Nitrogen metabolism
Organism: Acinetobacter baumannii AB TG2031
3 reactions and 2 genes.

1. nitrate reductase NADH, EC 1.7.1.1
   H+ + NADH + Nitrate → H2O + NAD+ + Nitrite  (cytosol)
   Genes: 1221280.3.1429_34.peg

2. nitrate reductase NADPH, EC 1.7.1.3
   H+ + NADPH + Nitrate → H2O + NADP+ + Nitrite  (cytosol)
   Genes: 1221280.3.1429_34.peg

3. Ureidoglycolate hydrolase, EC 3.5.3.19
   H2O + 2 H+ + (-)-Ureidoglycolate → CO2 + glyoxylate + 2 Ammonium  (cytosol)
   Genes: B777_RS0116900

Genes: 1221280.3.1429_34.peg, B777_RS0116900